A KEGG organism pathway
Organism: Bifidobacterium bifidum PRL2010 (Prokaryotes > Bacteria > Actinomycetota > Bifidobacterium)
Genes are placed on KEGG's reference pathway by orthology. The organism may not use every step.

Reactions:
- L-Glutamate => gamma-L-Glutamyl-L-cysteine. ATP + L-Glutamate + L-Cysteine <=> ADP + Orthophosphate + gamma-L-Glutamyl-L-cysteine (R00894, EC 6.3.2.2). Catalysed by glutamate---cysteine ligase: gshA (BBPR_0459).
- Cys-Gly => Glycine + L-Cysteine. Cys-Gly + H2O <=> L-Cysteine + Glycine (R00899, EC 3.4.11.2). Catalysed by aminopeptidase N: pepN (BBPR_0438).
- R-S-Cysteinylglycine => S-Substituted L-cysteine + Glycine. R-S-Cysteinylglycine + H2O <=> S-Substituted L-cysteine + Glycine (R04951, EC 3.4.11.2). Catalysed by aminopeptidase N: pepN.
- NADP+ => NADPH. Isocitrate + NADP+ <=> 2-Oxoglutarate + CO2 + NADPH + H+ (R00267, EC 1.1.1.42). Catalysed by isocitrate dehydrogenase: icdA (BBPR_1073).
- NADP+ => NADPH. 6-Phospho-D-gluconate + NADP+ <=> D-Ribulose 5-phosphate + CO2 + NADPH + H+ (R01528, EC 1.1.1.44). Catalysed by 6-phosphogluconate dehydrogenase: gnt (BBPR_1497).
- NADP+ => NADPH. beta-D-Glucose 6-phosphate + NADP+ <=> D-Glucono-1,5-lactone 6-phosphate + NADPH + H+ (R02736, EC 1.1.1.363, 1.1.1.49). Catalysed by glucose-6-phosphate 1-dehydrogenase: zwf (BBPR_1500).

Name of this pathway: Glutathione metabolism - Bifidobacterium bifidum PRL2010
KEGG pathway bbp00480
Class: Metabolism > Metabolism of other amino acids
